1598147.0 (lanl/friendlyNets): Glyoxylate and dicarboxylate metabolism
Organism: Planococcus faecalis
7 reactions and 10 genes.
The model file names no subsystems; reactions are grouped by the subsystem or pathway that their identifiers have in BiGG, VMH, KEGG or MetaCyc, so a group may be only a fragment of its pathway.

- NAD + Glycerate ⇌ Tartronate semialdehyde + NADH + H+ in the cytosol. (R)-Glycerate:NAD+ oxidoreductase (EC 1.1.1.60), encoded by WP_169835279.1 or WP_071153569.1.
- NADP + Glycerate ⇌ NADPH + H+ + Tartronate semialdehyde in the cytosol. (R)-Glycerate:NADP+ oxidoreductase (EC 1.1.1.60), encoded by WP_169835279.1 or WP_071153569.1.
- Isocitrate ⇌ Glyoxalate + Succinate in the cytosol. isocitrate glyoxylate-lyase (succinate-forming) (EC 4.1.3.1), encoded by WP_058385316.1.
- Tartrate → H2O + Oxaloacetate in the cytosol. (R,R)-tartrate hydro-lyase (oxaloacetate-forming) (EC 4.2.1.32), encoded by WP_049693098.1 or WP_071154139.1.
- H2O + NAD + Glycolaldehyde → Glycolate + NADH + 2 H+ in the cytosol. glycolaldehyde:NAD+ oxidoreductase (EC 1.2.1.21), encoded by WP_071153482.1.
- O2 + Glycolate → H2O2 + Glyoxalate in the cytosol. Glycolate:oxygen 2-oxidoreductase (EC 1.1.3.15), no gene assigned.
- 2 H2O + O2 → 2 H2O2 in the cytosol. hydrogen-peroxide:hydrogen-peroxide oxidoreductase (EC 1.11.1.21, 1.11.1.6), encoded by WP_071153119.1 or WP_071152924.1 or WP_071153440.1 or WP_078080078.1.

Genes: WP_169835279.1, WP_071153569.1, WP_058385316.1, WP_049693098.1, WP_071154139.1, WP_071153482.1, WP_071153119.1, WP_071152924.1, WP_071153440.1, WP_078080078.1